E. coli iJR904 (bioasp/meneco-pp): genome-scale metabolic model of an organism or community that the file does not name
File 220.sbml in the GitHub repository bioasp/meneco-pp.

The model has 2072 reactions, 2129 metabolites and 0 genes. Metabolites by compartment: cytosol 1039, periplasm 442, extraorganism 324, boundary 324.
The model file names no subsystems; reactions are grouped by the subsystem or pathway that their identifiers have in BiGG, VMH, KEGG or MetaCyc, so a group may be only a fragment of its pathway.

Subsystems (reactions, genes):
- Transport, Inner Membrane: 256, 0
- Transport, Outer Membrane Porin: 218, 0
- Glycerophospholipid metabolism: 205, 0
- Cofactor and Prosthetic Group Biosynthesis: 175, 0
- Alternate Carbon Metabolism: 157, 0
- Exchange and demand reactions: 136, 0
- Exchange/demand reaction: 126, 0
- Nucleotide Salvage Pathway: 108, 0
- Cell Envelope Biosynthesis: 103, 0
- Inorganic Ion Transport and Metabolism: 95, 0
- Lipopolysaccharide Biosynthesis / Recycling: 53, 0
- Transport, Outer Membrane: 41, 0
- Oxidative Phosphorylation: 39, 0
- Murein Recycling: 34, 0
- Membrane Lipid Metabolism: 34, 0
- Arginine and proline metabolism: 30, 0
- Purine and Pyrimidine Biosynthesis: 25, 0
- Tyrosine, Tryptophan, and Phenylalanine Metabolism: 20, 0
- tRNA charging: 17, 0
- Glycolysis / Gluconeogenesis: 17, 0
- Threonine and Lysine Metabolism: 14, 0
- Valine, leucine, and isoleucine metabolism: 12, 0
- Citric Acid Cycle: 12, 0
- Nitrogen metabolism: 12, 0
- Methionine Metabolism: 11, 0
- Glycine and Serine Metabolism: 11, 0
- Cysteine Metabolism: 10, 0
- Pentose phosphate pathway: 9, 0
- Murein Biosynthesis: 9, 0
- Transport: 8, 0
- Folate Metabolism: 8, 0
- Histidine metabolism: 8, 0
- Pyruvate metabolism: 7, 0
- Anaplerotic Reactions: 7, 0
- Alanine and Aspartate Metabolism: 6, 0
- Reactions with no subsystem: 6, 0
- Methylglyoxal Metabolism: 4, 0
- Transport, periplasmatic: 4, 0
- Glutamate metabolism: 4, 0
- Glyoxylate Metabolism: 3, 0
- Alternate Carbon: 2, 0
- Respiration: 2, 0
- Biomass and maintenance functions: 1, 0
- Glycine, serine and threonine metabolism: 1, 0
- Alternate Carbon and Nitrogen source, Amines and Polyamines Metabolism: 1, 0
- ROS Detoxification: 1, 0
- Sulfite metabolism: 1, 0
- Iron uptake and metabolism: 1, 0
- Glutathione metabolism: 1, 0
- Butanoate metabolism: 1, 0
- Ubiquinone and other terpenoid-quinone biosynthesis: 1, 0
- Selenoamino acid metabolism: 1, 0
- Sulfur metabolism: 1, 0
- Cofactor and Prosthetic Group Metabolism: 1, 0
- Glycine, serine, alanine, and threonine metabolism: 1, 0
- Nucleotides and nucleic acids: 1, 0